Lysine degradation in an organism or community that the file does not name
Subsystem of Pseudomonas_E_iridis_S35_bc30__testmultiplegenomes_RAST_fbamodel_SEED_model (TheMEMOLab/SalmonMicrobialGenomeAtlas_SMGA), a genome-scale metabolic model of an organism or community that the file does not name. It holds 8 reactions and 7 genes.
The model file names no subsystems; reactions are grouped by the subsystem or pathway that their identifiers have in BiGG, VMH, KEGG or MetaCyc, so a group may be only a fragment of its pathway.

1. L lysine carboxy lyase cadaverine forming, EC 4.1.1.18
   L-Lysine + H+ -> CO2 + Cadaverine  (cytosol_0)
   Genes: Pseudomonas_E_iridis_S35_bc30__testmultiplegenomes.RAST.CDS.3083

2. L-lysine,NADPH:oxygen oxidoreductase (6-hydroxylating), EC 1.14.13.59
   NADPH + O2 + L-Lysine -> H2O + NADP + N6-Hydroxy-L-lysine  (cytosol_0)
   Genes: Pseudomonas_E_iridis_S35_bc30__testmultiplegenomes.RAST.CDS.3589

3. Acetyl-CoA:N6-hydroxy-L-lysine 6-acetyltransferase, EC 2.3.1.102
   Acetyl-CoA + N6-Hydroxy-L-lysine -> CoA + N6-Acetyl-N6-hydroxylysine  (cytosol_0)
   Genes: Pseudomonas_E_iridis_S35_bc30__testmultiplegenomes.RAST.CDS.1603

4. 6-Amino-2-oxohexanoate cyclation
   2-Oxo-6-aminocaproate -> H2O + H+ + delta1-Piperideine-2-carboxylate  (cytosol_0)
   Genes: unknown gene

5. L-Pipecolate:oxygen 1,6-oxidoreductase, EC 1.5.3.7
   O2 + L-Pipecolate -> H2O2 + H+ + delta1-Piperideine-6-L-carboxylate  (cytosol_0)
   Genes: Pseudomonas_E_iridis_S35_bc30__testmultiplegenomes.RAST.CDS.4945

6. L-Lysine:oxygen 2-oxidoreductase (decarboxylating), EC 1.13.12.2
   O2 + L-Lysine -> H2O + CO2 + 5-Aminopentanamide  (cytosol_0)
   Genes: Pseudomonas_E_iridis_S35_bc30__testmultiplegenomes.RAST.CDS.324

7. 5-Aminopentanamide amidohydrolase, EC 3.5.1.30
   H2O + 5-Aminopentanamide -> NH3 + 5-Aminopentanoate  (cytosol_0)
   Genes: Pseudomonas_E_iridis_S35_bc30__testmultiplegenomes.RAST.CDS.323

8. 5-Aminopentanoate:2-oxoglutarate aminotransferase, EC 2.6.1.48
   2-Oxoglutarate + 5-Aminopentanoate <-> L-Glutamate + 5-Oxopentanoate  (cytosol_0)
   Genes: Pseudomonas_E_iridis_S35_bc30__testmultiplegenomes.RAST.CDS.5331

Genes: Pseudomonas_E_iridis_S35_bc30__testmultiplegenomes.RAST.CDS.3083, Pseudomonas_E_iridis_S35_bc30__testmultiplegenomes.RAST.CDS.3589, Pseudomonas_E_iridis_S35_bc30__testmultiplegenomes.RAST.CDS.4945, Pseudomonas_E_iridis_S35_bc30__testmultiplegenomes.RAST.CDS.1603, Pseudomonas_E_iridis_S35_bc30__testmultiplegenomes.RAST.CDS.5331, Pseudomonas_E_iridis_S35_bc30__testmultiplegenomes.RAST.CDS.324, Pseudomonas_E_iridis_S35_bc30__testmultiplegenomes.RAST.CDS.323